Fructose and mannose metabolism in Gardnerella vaginalis
Subsystem of 2702.174 (emmamglass/Gardnerella_Pangenome), a genome-scale metabolic model of Gardnerella vaginalis. It holds 4 reactions and 4 genes.
The model file names no subsystems; reactions are grouped by the subsystem or pathway that their identifiers have in BiGG, VMH, KEGG or MetaCyc, so a group may be only a fragment of its pathway.
Identifiers like dat:HRM2_08670 are KEGG genes, often of other species, which seem to stand in for this genome's matching genes.

1. Protein-N(pai)-phosphohistidine:sugar N(pai)-phosphotransferase, EC 2.7.1.69
   D-Mannitol + Protein N-pros-phosphohistidine ⇌ Protein histidine + 1-O-phosphonato-D-mannitol  (cytosol)
   Genes: dat:HRM2_08670

2. D-Fructose 1-phosphate D-glyceraldehyde-3-phosphate-lyase, EC 4.1.2.13
   D-fructose-1-phosphate ⇌ D-Glyceraldehyde + Glycerone-phosphate  (cytosol)
   Genes: gva:HMPREF0424_0114

3. ATP:D-fructose 6-phosphotransferase, EC 2.7.1.1, 2.7.1.4
   ATP + D-Fructose ⇌ ADP + H+ + 6-O-phosphonato-beta-D-fructofuranose  (cytosol)
   Genes: gva:HMPREF0424_0462

4. D-Mannose 6-phosphate 1,6-phosphomutase, EC 5.4.2.8
   D-Mannose1-phosphate ⇌ D-mannose-6-phosphate  (cytosol)
   Genes: fsl:EJO69_03760

Genes: dat:HRM2_08670, gva:HMPREF0424_0114, gva:HMPREF0424_0462, fsl:EJO69_03760